Lahtvee2016 - Automatically generated model for S. cerevisiae - temp38_1 (BioModels MODEL1511100028): Trehalose metabolism
Organism: Saccharomyces cerevisiae
4 reactions.

- UDP-glucose + alpha-D-glucose 6-phosphate <=> alpha,alpha'-trehalose 6-phosphate + UDP in the cytosol. Trehalose-6-phosphate synthase (EC 2.4.1.15), no gene assigned.
- alpha,alpha'-trehalose 6-phosphate + H2O <=> alpha,alpha-trehalose + phosphate in the cytosol. Trehalose-phosphatase (EC 3.1.3.12), no gene assigned.
- alpha,alpha-trehalose + H2O => 2 alpha-D-glucose in the cytosol. Vacuolar acid trehalase (EC 3.2.1.28), no gene assigned.
- UDP-glucose + alpha-D-glucose 6-phosphate => alpha,alpha'-trehalose 6-phosphate + UDP in the cytosol. Trehalose synthase complex regulatory subunit TPS3 (EC 2.4.1.15), no gene assigned.